A KEGG organism pathway
Organism: Methylorubrum extorquens AM1 (Prokaryotes > Bacteria > Alphaproteobacteria > Methylorubrum)
Genes are placed on KEGG's reference pathway by orthology. The organism may not use every step.

Reaction sequence 1 (genes listed for only part of it):
(1) AMP => IMP. Reaction R00181. No gene is listed for this step.
(2) IMP => Inosine. IMP + H2O <=> Inosine + Orthophosphate (R01126, EC 3.1.3.5). Catalysed by 5'/3'-nucleotidase: surE (Mex_1p4626); 5'-nucleotidase / UDP-sugar diphosphatase: Mex_1p1365.
(3) From the substrate of step 1: AMP => Adenosine. AMP + H2O <=> Adenosine + Orthophosphate (R00183, EC 3.1.3.5). Catalysed by 5'/3'-nucleotidase: surE; 5'-nucleotidase / UDP-sugar diphosphatase: Mex_1p1365.
(4) Adenosine => Inosine. Adenosine + H2O <=> Inosine + Ammonia (R01560, EC 3.5.4.4). Catalysed by purine-nucleoside/S-methyl-5'-thioadenosine phosphorylase / adenosine deaminase: Mex_1p3089.
(5) Inosine <=> Hypoxanthine. Inosine + Orthophosphate <=> Hypoxanthine + alpha-D-Ribose 1-phosphate (R01863, EC 2.4.2.1). Catalysed by purine-nucleoside phosphorylase: xapA (Mex_1p3170); purine-nucleoside/S-methyl-5'-thioadenosine phosphorylase / adenosine deaminase: Mex_1p3089.
(6) Hypoxanthine => Xanthine. Hypoxanthine + NAD+ + H2O <=> Xanthine + NADH + H+ (R01768, EC 1.17.1.4). Catalysed by xanthine dehydrogenase YagR molybdenum-binding subunit: Mex_1p0604, Mex_1p3016, Mex_1p3924; xanthine dehydrogenase YagS FAD-binding subunit: oxidoreductase (Mex_1p0603), oxidoreductase (Mex_1p3015), Mex_1p3923; xanthine dehydrogenase YagT iron-sulfur-binding subunit: Mex_1p0602, Mex_1p3014, Mex_1p3922.
(7) Xanthine => Urate. Xanthine + NAD+ + H2O <=> Urate + NADH + H+ (R02103, EC 1.17.1.4). Catalysed by xanthine dehydrogenase YagR molybdenum-binding subunit: Mex_1p0604, Mex_1p3016, Mex_1p3924; xanthine dehydrogenase YagS FAD-binding subunit: oxidoreductase, Mex_1p3923; xanthine dehydrogenase YagT iron-sulfur-binding subunit: Mex_1p0602, Mex_1p3014, Mex_1p3922.

Reaction sequence 2:
(1) GMP => Guanosine. GMP + H2O <=> Guanosine + Orthophosphate (R01227, EC 3.1.3.5). Catalysed by 5'/3'-nucleotidase: surE; 5'-nucleotidase / UDP-sugar diphosphatase: Mex_1p1365.
(2) Guanosine <=> Guanine. Guanosine + Orthophosphate <=> Guanine + alpha-D-Ribose 1-phosphate (R02147, EC 2.4.2.1). Catalysed by purine-nucleoside phosphorylase: xapA; purine-nucleoside/S-methyl-5'-thioadenosine phosphorylase / adenosine deaminase: Mex_1p3089.
(3) Guanine => Xanthine. Guanine + H2O <=> Xanthine + Ammonia (R01676, EC 3.5.4.3). Catalysed by guanine deaminase: guaD (Mex_1p1653), guaD (Mex_1p3348).
(4) Xanthine => Urate. Reaction R02103 (Mex_1p0604, Mex_1p3016, Mex_1p3924, oxidoreductase, Mex_1p3923, Mex_1p0602, Mex_1p3014, Mex_1p3922), as in step 7 of reaction sequence 1.

Reaction sequence 3 (genes listed for only part of it):
(1) IMP => Xanthosine 5'-phosphate. IMP + NAD+ + H2O <=> Xanthosine 5'-phosphate + NADH + H+ (R01130, EC 1.1.1.205). Catalysed by IMP dehydrogenase: guaB (Mex_1p3145).
(2) Xanthosine 5'-phosphate => GMP. ATP + Xanthosine 5'-phosphate + Ammonia <=> AMP + Diphosphate + GMP (R01230, EC 6.3.5.2). Catalysed by GMP synthase (glutamine-hydrolysing): guaA (Mex_1p3135), Mex_1p3666. Alternatively: ATP + Xanthosine 5'-phosphate + L-Glutamine + H2O <=> AMP + Diphosphate + GMP + L-Glutamate (R01231, EC 6.3.5.2). Catalysed by GMP synthase (glutamine-hydrolysing): guaA, Mex_1p3666.
(3) GMP <=> GDP. ATP + GMP <=> ADP + GDP (R00332, EC 2.7.4.8). Catalysed by guanylate kinase: gmk (Mex_1p1978).
(4) GDP <=> GTP. Reaction R00330. No gene is listed for this step.

Reaction sequence 4 (genes listed for only part of it):
(1) UDP <=> dUDP. dUDP + Thioredoxin disulfide + H2O <=> Thioredoxin + UDP (R02018, EC 1.17.4.1). Catalysed by ribonucleoside-diphosphate reductase alpha chain: nrd (Mex_1p0872), nrd (Mex_2p0021).
(2) dUDP <=> dUTP. Reaction R02331. No gene is listed for this step.
(3) dUTP => dUMP. dUTP + H2O <=> dUMP + Diphosphate (R02100, EC 3.6.1.23). Catalysed by dUTP diphosphatase: dut (Mex_1p1415).
(4) dUMP => dTMP. dUMP + 5,10-Methylenetetrahydrofolate <=> Dihydrofolate + dTMP (R02101, EC 2.1.1.45). Catalysed by thymidylate synthase: thyA (Mex_1p2853).
(5) dTMP => dTDP. ATP + dTMP <=> ADP + dTDP (R02094, EC 2.7.4.9). Catalysed by dTMP kinase: tmk (Mex_1p4582), Mex_2p0607.
(6) dTDP <=> dTTP. Reaction R02093. No gene is listed for this step.

Reaction sequence 5 (genes listed for only part of it):
(1) IMP => N6-(1,2-Dicarboxyethyl)-AMP. GTP + IMP + L-Aspartate <=> GDP + Orthophosphate + N6-(1,2-Dicarboxyethyl)-AMP (R01135, EC 6.3.4.4). Catalysed by adenylosuccinate synthase: purA (Mex_1p0776), Mex_2p0999.
(2) N6-(1,2-Dicarboxyethyl)-AMP => AMP. N6-(1,2-Dicarboxyethyl)-AMP <=> Fumarate + AMP (R01083, EC 4.3.2.2). Catalysed by adenylosuccinate lyase: purB (Mex_1p0773).
(3) AMP <=> ADP. ATP + AMP <=> 2 ADP (R00127, EC 2.7.4.3). Catalysed by adenylate kinase: adk (Mex_1p2171), Mex_2p0990.
(4) ADP <=> ATP. Reaction R00331. No gene is listed for this step.

Reaction sequence 6 (genes listed for only part of it):
(1) UMP <=> UDP. ATP + UMP <=> ADP + UDP (R00158, EC 2.7.4.22). Catalysed by uridylate kinase: pyrH (Mex_1p2059).
(2) UDP <=> UTP. Reaction R00156. No gene is listed for this step.
(3) UTP => CTP. ATP + UTP + Ammonia <=> ADP + Orthophosphate + CTP (R00571, EC 6.3.4.2). Catalysed by CTP synthase: pyrG (Mex_1p5110). Alternatively: ATP + UTP + L-Glutamine + H2O <=> ADP + Orthophosphate + CTP + L-Glutamate (R00573, EC 6.3.4.2). Catalysed by CTP synthase: pyrG.
(4) CTP <=> CDP. Reaction R00570. No gene is listed for this step.

Further reactions:
- ADP => dADP. dADP + Thioredoxin disulfide + H2O <=> Thioredoxin + ADP (R02017, EC 1.17.4.1). Catalysed by ribonucleoside-diphosphate reductase alpha chain: nrd.
- GDP => dGDP. dGDP + Thioredoxin disulfide + H2O <=> GDP + Thioredoxin (R02019, EC 1.17.4.1). Catalysed by ribonucleoside-diphosphate reductase alpha chain: nrd.
- CDP => dCDP. dCDP + Thioredoxin disulfide + H2O <=> Thioredoxin + CDP (R02024, EC 1.17.4.1). Catalysed by ribonucleoside-diphosphate reductase alpha chain: nrd.
- AMP => Adenine. AMP + H2O <=> Adenine + D-Ribose 5-phosphate (R00182, EC 3.2.2.4). Catalysed by AMP nucleosidase: amn (Mex_1p0535).
- Adenine <=> AMP. AMP + Diphosphate <=> Adenine + 5-Phospho-alpha-D-ribose 1-diphosphate (R00190, EC 2.4.2.7). Catalysed by adenine phosphoribosyltransferase: apt (Mex_1p0425).
- Adenine => Hypoxanthine. Adenine + H2O <=> Hypoxanthine + Ammonia (R01244, EC 3.5.4.2). Catalysed by adenine deaminase: ade (Mex_1p3660).
- Hypoxanthine => IMP. IMP + Diphosphate <=> Hypoxanthine + 5-Phospho-alpha-D-ribose 1-diphosphate (R01132, EC 2.4.2.8). Catalysed by hypoxanthine phosphoribosyltransferase: hpt (Mex_1p3063).
- dGTP => Deoxyguanosine. dGTP + H2O <=> Deoxyguanosine + Triphosphate (R01856, EC 3.1.5.1). Catalysed by dGTPase: Mex_1p2596, dgt (Mex_1p3621).
- dGMP => Deoxyguanosine. dGMP + H2O <=> Deoxyguanosine + Orthophosphate (R01968, EC 3.1.3.5, 3.1.3.89). Catalysed by 5'/3'-nucleotidase: surE; 5'-nucleotidase: Mex_1p4703; 5'-nucleotidase / UDP-sugar diphosphatase: Mex_1p1365.
- Deoxyguanosine <=> Guanine. Deoxyguanosine + Orthophosphate <=> Guanine + 2-Deoxy-D-ribose 1-phosphate (R01969, EC 2.4.2.1). Catalysed by purine-nucleoside phosphorylase: xapA.
- Guanine => GMP. GMP + Diphosphate <=> Guanine + 5-Phospho-alpha-D-ribose 1-diphosphate (R01229, EC 2.4.2.8). Catalysed by hypoxanthine phosphoribosyltransferase: hpt.
- dGMP <=> dGDP. ATP + dGMP <=> ADP + dGDP (R02090, EC 2.7.4.8). Catalysed by guanylate kinase: gmk.
- Cytosine => Uracil. Cytosine + H2O <=> Uracil + Ammonia (R00974, EC 3.5.4.1). Catalysed by cytosine/creatinine deaminase: Mex_1p1649.
- Uracil => UMP. UMP + Diphosphate <=> Uracil + 5-Phospho-alpha-D-ribose 1-diphosphate (R00966, EC 2.4.2.9). Catalysed by uracil phosphoribosyltransferase: upp (Mex_1p1439).
- UMP => Uridine. UMP + H2O <=> Uridine + Orthophosphate (R00963, EC 3.1.3.5). Catalysed by 5'/3'-nucleotidase: surE; 5'-nucleotidase / UDP-sugar diphosphatase: Mex_1p1365.
- CMP => Cytidine. CMP + H2O <=> Cytidine + Orthophosphate (R00511, EC 3.1.3.5). Catalysed by 5'/3'-nucleotidase: surE; 5'-nucleotidase / UDP-sugar diphosphatase: Mex_1p1365.
- CMP <=> CDP. ATP + CMP <=> ADP + CDP (R00512, EC 2.7.4.25). Catalysed by CMP/dCMP kinase: cmk (Mex_1p2119).
- Cytidine => Uridine. Cytidine + H2O <=> Uridine + Ammonia (R01878, EC 3.5.4.5). Catalysed by cytidine deaminase: cdd (Mex_1p3171).
- dUMP => dUDP. ATP + dUMP <=> ADP + dUDP (R02098, EC 2.7.4.9). Catalysed by dTMP kinase: tmk, Mex_2p0607.
- dUMP => Deoxyuridine. dUMP + H2O <=> Deoxyuridine + Orthophosphate (R02102, EC 3.1.3.5, 3.1.3.89). Catalysed by 5'/3'-nucleotidase: surE; 5'-nucleotidase: Mex_1p4703; 5'-nucleotidase / UDP-sugar diphosphatase: Mex_1p1365.
- dCMP => Deoxycytidine. dCMP + H2O <=> Deoxycytidine + Orthophosphate (R01664, EC 3.1.3.5, 3.1.3.89). Catalysed by 5'/3'-nucleotidase: surE; 5'-nucleotidase: Mex_1p4703; 5'-nucleotidase / UDP-sugar diphosphatase: Mex_1p1365.
- dCMP <=> dCDP. ATP + dCMP <=> ADP + dCDP (R01665, EC 2.7.4.25). Catalysed by CMP/dCMP kinase: cmk.
- Deoxycytidine => Deoxyuridine. Deoxycytidine + H2O <=> Deoxyuridine + Ammonia (R02485, EC 3.5.4.5). Catalysed by cytidine deaminase: cdd.
- dCTP => dUTP. dCTP + H2O <=> dUTP + Ammonia (R02325, EC 3.5.4.13). Catalysed by dCTP deaminase: dcd (Mex_1p0286), Mex_2p0327.
- dTMP => Thymidine. dTMP + H2O <=> Thymidine + Orthophosphate (R01569, EC 3.1.3.5, 3.1.3.89). Catalysed by 5'/3'-nucleotidase: surE; 5'-nucleotidase: Mex_1p4703; 5'-nucleotidase / UDP-sugar diphosphatase: Mex_1p1365.
- Thymidine <=> Thymine. Thymidine + Orthophosphate <=> Thymine + 2-Deoxy-D-ribose 1-phosphate (R01570, EC 2.4.2.4). Catalysed by thymidine phosphorylase: deoA (Mex_1p3168).
- dTTP => dTMP. dTTP + H2O <=> dTMP + Diphosphate (R11323, EC 3.6.1.9, 3.6.1.-). Catalysed by nucleoside triphosphate diphosphatase: mazG (Mex_1p4291); nucleoside triphosphate pyrophosphatase: Mex_1p1382, Mex_1p2817.
- Adenosine <=> Adenine. Adenosine + Orthophosphate <=> Adenine + alpha-D-Ribose 1-phosphate (R01561, EC 2.4.2.1). Catalysed by purine-nucleoside phosphorylase: xapA; purine-nucleoside/S-methyl-5'-thioadenosine phosphorylase / adenosine deaminase: Mex_1p3089.
- Xanthine => Xanthosine 5'-phosphate. Xanthosine 5'-phosphate + Diphosphate <=> Xanthine + 5-Phospho-alpha-D-ribose 1-diphosphate (R02142, EC 2.4.2.8). Catalysed by hypoxanthine phosphoribosyltransferase: hpt.
- Xanthosine 5'-phosphate => Xanthosine. Xanthosine 5'-phosphate + H2O <=> Xanthosine + Orthophosphate (R02719, EC 3.1.3.5). Catalysed by 5'/3'-nucleotidase: surE; 5'-nucleotidase / UDP-sugar diphosphatase: Mex_1p1365.
- Xanthosine <=> Xanthine. Xanthosine + Orthophosphate <=> Xanthine + alpha-D-Ribose 1-phosphate (R02297, EC 2.4.2.1). Catalysed by purine-nucleoside phosphorylase: xapA.
- ATP => AMP. ATP + H2O <=> AMP + Diphosphate (R00087, EC 3.6.1.9). Catalysed by nucleoside triphosphate diphosphatase: mazG.
- GTP => GMP. GTP + H2O <=> GMP + Diphosphate (R00426, EC 3.6.1.9). Catalysed by nucleoside triphosphate diphosphatase: mazG.
- UTP => UMP. UTP + H2O <=> UMP + Diphosphate (R00662, EC 3.6.1.9, 3.6.1.-). Catalysed by nucleoside triphosphate diphosphatase: mazG; nucleoside triphosphate pyrophosphatase: Mex_1p1382, Mex_1p2817.
- CTP => CMP. CTP + H2O <=> CMP + Diphosphate (R00515, EC 3.6.1.9, 3.6.1.-). Catalysed by nucleoside triphosphate diphosphatase: mazG; nucleoside triphosphate pyrophosphatase: Mex_1p1382, Mex_1p2817.
- XTP => Xanthosine 5'-phosphate. XTP + H2O <=> Xanthosine 5'-phosphate + Diphosphate (R02720, EC 3.6.1.66). Catalysed by XTP/dITP diphosphohydrolase: Mex_1p0318.
- dITP => 2'-Deoxyinosine 5'-phosphate. dITP + H2O <=> 2'-Deoxyinosine 5'-phosphate + Diphosphate (R03531, EC 3.6.1.66). Catalysed by XTP/dITP diphosphohydrolase: Mex_1p0318.
- 2'-Deoxyinosine 5'-phosphate => Deoxyinosine. 2'-Deoxyinosine 5'-phosphate + H2O <=> Deoxyinosine + Orthophosphate (R12958, EC 3.1.3.5, 3.1.3.89). Catalysed by 5'/3'-nucleotidase: surE; 5'-nucleotidase: Mex_1p4703; 5'-nucleotidase / UDP-sugar diphosphatase: Mex_1p1365.
- Deoxyinosine <=> Hypoxanthine. Deoxyinosine + Orthophosphate <=> Hypoxanthine + 2-Deoxy-D-ribose 1-phosphate (R02748, EC 2.4.2.1). Catalysed by purine-nucleoside phosphorylase: xapA.
- dAMP <=> dADP. ATP + dAMP <=> ADP + dADP (R01547, EC 2.7.4.3). Catalysed by adenylate kinase: adk, Mex_2p0990.
- dAMP => Deoxyadenosine. dAMP + H2O <=> Deoxyadenosine + Orthophosphate (R02088, EC 3.1.3.5, 3.1.3.89). Catalysed by 5'/3'-nucleotidase: surE; 5'-nucleotidase: Mex_1p4703; 5'-nucleotidase / UDP-sugar diphosphatase: Mex_1p1365.
- Deoxyadenosine <=> Adenine. Deoxyadenosine + Orthophosphate <=> Adenine + 2-Deoxy-D-ribose 1-phosphate (R02557, EC 2.4.2.1). Catalysed by purine-nucleoside phosphorylase: xapA.

Name of this pathway: Nucleotide metabolism - Methylorubrum extorquens AM1
KEGG pathway mea01232
Class: Pathway map

Modules complete in this genome:
- Guanine ribonucleotide degradation, GMP => Urate (M00959)
- Adenine ribonucleotide degradation, AMP => Urate (M00958)
